Chloroalkane and chloroalkene degradation in Microcystis aeruginosa (strain NIES-843)
Subsystem of Path2Models BMID000000141745, a genome-scale metabolic model of Microcystis aeruginosa (strain NIES-843). It holds 6 reactions and 4 genes.
The model assigns no subsystems; reactions are grouped by the KEGG pathway of their KEGG reaction, so a group may be only a fragment of its pathway. Arrows are two-way because the pipeline did not curate directions.

1. Chloroacetic acid halidohydrolase, EC 3.8.1.10, 3.8.1.2, 3.8.1.3, 3.8.1.9
   H(+) + glycolate + Cl(-) ⇌ chloroacetate + H2O  (intracellular)
   Genes: MAE_40040
   KEGG R05287

2. Chloroacetaldehyde:NAD+ oxidoreductase, EC 1.2.1.-, 1.2.1.3
   2 H(+) + NADH(2-) + chloroacetate ⇌ chloroacetaldehyde + H2O + NAD(+)  (intracellular)
   Genes: MAE_01980
   KEGG R05286

3. trans-3-Chloro-2-propene-1-ol:NAD+ oxidoreductase, EC 1.1.1.1
   H(+) + NADH(2-) + trans-3-Chloroallyl aldehyde ⇌ 3-chloroprop-2-en-1-ol + NAD(+)  (intracellular)
   Genes: MAE_21280 or MAE_49340
   KEGG R05233

4. cis-3-chloro-2-propene-1-ol:NAD+ oxidoreductase, EC 1.1.1.1
   H(+) + NADH(2-) + cis-3-Chloroallyl aldehyde ⇌ cis-3-chloroprop-2-en-1-ol + NAD(+)  (intracellular)
   Genes: MAE_21280 or MAE_49340
   KEGG R05234

5. R05237, EC 1.2.1.3
   H2O + trans-3-Chloroallyl aldehyde ⇌ 2 H(+) + 3-chloroacrylate  (intracellular)
   Genes: MAE_01980
   KEGG R05237

6. R05238, EC 1.2.1.3
   H2O + cis-3-Chloroallyl aldehyde ⇌ 2 H(+) + cis-3-Chloroacrylic acid  (intracellular)
   Genes: MAE_01980
   KEGG R05238